model_modified (SysBioChalmers/EnzymeConstrained_humanModels): Metabolism of other amino acids
Organism: Homo sapiens
14 reactions and 18 genes.

- ATP + H+ + selenate => adenylylselenate + PPi in the cytosol. HMR_7128 (EC 2.7.7.4), encoded by PAPSS1 or PAPSS2.
- adenylylselenate + ATP => 3-phosphoadenylylselenate + ADP + H+ in the cytosol. HMR_7129 (EC 2.7.1.25), encoded by PAPSS1 or PAPSS2.
- 3-phosphoadenylylselenate + NADPH => H+ + NADP+ + PAP + selenite in the cytosol. HMR_7130, no gene assigned.
- 4 H+ + 3 NADPH + selenite <=> 3 H2O + 3 NADP+ + selenide in the cytosol. HMR_7131 (EC 1.8.1.9), encoded by TXNRD2 or TXNRD3 or TXNRD1.
- alanine + H+ + pyridoxal-phosphate + selenide <=> pyridoxine-phosphate + selenocysteine in the cytosol. HMR_7133 (EC 4.4.1.16), encoded by SCLY.
- H2O + selenocystathionine <=> 2-oxobutyrate + H+ + NH3 + selenocysteine in the cytosol. HMR_7134 (EC 4.4.1.1), encoded by CTH.
- H2O + selenomethionine <=> 2-oxobutyrate + H+ + methaneselenol + NH3 in the cytosol. HMR_7137 (EC 4.4.1.1), encoded by CTH.
- H+ + SAH + se-methyl-L-selenocysteine <=> SAM + selenocysteine in the cytosol. HMR_7140 (EC 2.1.1.9), no gene assigned.
- H2O + selenocystathionine => selenohomocysteine + serine in the cytosol. HMR_7135 (EC 4.2.1.22), encoded by CBS.
- H2O + se-adenosyl-L-selenohomocysteine <=> adenosine + selenohomocysteine in the cytosol. HMR_7136 (EC 3.3.1.1), encoded by AHCY or AHCYL2 or AHCYL1.
- H+ + NADPH + O2 + selenomethionine => H2O + NADP+ + selenomethionine-se-oxide in the cytosol. HMR_7138 (EC 1.14.13.8), encoded by FMO4. PMID 17173378, 15037206.
- ATP + H2O + selenomethionine <=> Pi + PPi + se-adenosylselenomethionine in the cytosol. HMR_7139 (EC 2.5.1.6), encoded by MAT2B or MAT2A.
- H2O + se-methyl-L-selenocysteine => H+ + methaneselenol + NH3 + pyruvate in the cytosol. HMR_7141 (EC 4.4.1.16), encoded by SCLY.
- DNA + se-adenosylselenomethionine => DNA-5-methylcytosine + H+ + se-adenosyl-L-selenohomocysteine in the nucleus. HMR_8640 (EC 2.1.1.37), encoded by (DNMT3B and DNMT1) or TRDMT1 or DNMT3A.

Genes: PAPSS1, PAPSS2, TXNRD2, TXNRD3, TXNRD1, SCLY, CTH, CBS, AHCY, AHCYL2, AHCYL1, FMO4, MAT2B, MAT2A, DNMT3B, DNMT1, TRDMT1, DNMT3A